Cardiolipin Biosynthesis CL(14:0/18:3(9Z,12Z,15Z)/20:3(8Z,11Z,14Z)/20:4(8Z,11Z,14Z,17Z)) (SMP0083291, PW084309)

Organism: Caenorhabditis elegans
Category: Metabolic

Summary:
Cardiolipin (CL) is an important component of the inner mitochondrial membrane where it constitutes about 20% of the total lipid composition. It is essential for the optimal function of numerous enzymes that are involved in mitochondrial energy metabolism (Wikipedia). Cardiolipin biosynthesis occurs mainly in the mitochondria, but there also exists an alternative synthesis route for CDP-diacylglycerol that takes place in the endoplasmic reticulum. This second route may supplement this pathway. All membrane-localized enzymes are coloured dark green in the image. First, dihydroxyacetone phosphate (or glycerone phosphate) from glycolysis is used by the cytosolic enzyme glycerol-3-phosphate dehydrogenase [NAD(+)] to synthesize sn-glycerol 3-phosphate. Second, the mitochondrial outer membrane enzyme glycerol-3-phosphate acyltransferase esterifies an acyl-group to the sn-1 position of sn-glycerol 3-phosphate to form 1-acyl-sn-glycerol 3-phosphate (lysophosphatidic acid or LPA). Third, the enzyme 1-acyl-sn-glycerol-3-phosphate acyltransferase converts LPA into phosphatidic acid (PA or 1,2-diacyl-sn-glycerol 3-phosphate) by esterifying an acyl-group to the sn-2 position of the glycerol backbone. PA is then transferred to the inner mitochondrial membrane to continue cardiolipin synthesis. Fourth, magnesium-dependent phosphatidate cytidylyltransferase catalyzes the conversion of PA into CDP-diacylglycerol. Fifth, CDP-diacylglycerol--glycerol-3-phosphate 3-phosphatidyltransferase synthesizes phosphatidylglycerophosphate (PGP). Sixth, phosphatidylglycerophosphatase and protein-tyrosine phosphatase dephosphorylates PGP to form phosphatidylglycerol (PG). Last, cardiolipin synthase catalyzes the synthesis of cardiolipin by transferring a phosphatidyl group from a second CDP-diacylglycerol to PG.

Reactions:
1. NADH + Dihydroxyacetone phosphate + Hydrogen Ion => NAD + Glycerol 3-phosphate; catalyst: Glycerol-3-phosphate dehydrogenase [NAD(+)], cytoplasmic (gpdh-2)
2. Tetradecanoyl-CoA + Glycerol 3-phosphate => Coenzyme A + LPA(14:0/0:0); catalyst: Probable glycerol-3-phosphate acyltransferase, mitochondrial (acl-6)
3. alpha-Linolenoyl-CoA + LPA(14:0/0:0) => Coenzyme A + PA(14:0/18:3(9Z,12Z,15Z)); catalyst: Putative 1-acyl-sn-glycerol-3-phosphate acyltransferase acl-1 (acl-1)
4. Transport: PA(14:0/18:3(9Z,12Z,15Z)) [Mitochondrial Outer Membrane] => PA(14:0/18:3(9Z,12Z,15Z)) [Mitochondrial Inner Membrane]
5. Cytidine triphosphate + PA(14:0/18:3(9Z,12Z,15Z)) => CDP-DG(14:0/18:3(9Z,12Z,15Z)) + Pyrophosphate; catalyst: Phosphatidate cytidylyltransferase (cdgs-1); EC 2.7.7.41
6. CDP-DG(14:0/18:3(9Z,12Z,15Z)) + Glycerol 3-phosphate => Cytidine monophosphate + PGP(14:0/18:3(9Z,12Z,15Z)); catalyst: CDP-diacylglycerol--glycerol-3-phosphate 3-phosphatidyltransferase (pgs-1); EC 2.7.8.5
7. Water + PGP(14:0/18:3(9Z,12Z,15Z)) => PG(14:0/18:3(9Z,12Z,15Z)) + Phosphate; catalyst: Uncharacterized protein (F13D11.3)
8. CDP-DG(20:3(8Z,11Z,14Z)/20:4(8Z,11Z,14Z,17Z)) + PG(14:0/18:3(9Z,12Z,15Z)) => Cytidine monophosphate + CL(14:0/18:3(9Z,12Z,15Z)/20:3(8Z,11Z,14Z)/20:4(8Z,11Z,14Z,17Z)); catalyst: Probable cardiolipin synthase (CMP-forming) (crls-1)

Linked pathways:
Glycolysis via Dihydroxyacetone phosphate

Proteins:
Probable glycerol-3-phosphate dehydrogenase 2 (gpdh-2, P34517); Probable cardiolipin synthase (CMP-forming) (crls-1, O01916); Uncharacterized protein (F13D11.3, Q19388); CDP-diacylglycerol--glycerol-3-phosphate 3-phosphatidyltransferase (pgs-1, Q9BL79); Phosphatidate cytidylyltransferase (cdgs-1, P53439); Putative 1-acyl-sn-glycerol-3-phosphate acyltransferase acl-1 (acl-1, Q93841); Probable glycerol-3-phosphate acyltransferase, mitochondrial (acl-6, Q22949)

Metabolites:
CDP-DG(14:0/18:3(9Z,12Z,15Z)); CDP-DG(20:3(8Z,11Z,14Z)/20:4(8Z,11Z,14Z,17Z)); CL(14:0/18:3(9Z,12Z,15Z)/20:3(8Z,11Z,14Z)/20:4(8Z,11Z,14Z,17Z)); Coenzyme A; Cytidine monophosphate; Cytidine triphosphate; Dihydroxyacetone phosphate; Glycerol 3-phosphate; Hydrogen Ion; LPA(14:0/0:0); NAD; NADH; PA(14:0/18:3(9Z,12Z,15Z)); PG(14:0/18:3(9Z,12Z,15Z)); PGP(14:0/18:3(9Z,12Z,15Z)); Phosphate; Pyrophosphate; Tetradecanoyl-CoA; Water; alpha-Linolenoyl-CoA

References:
PMID 22409430, PMID 28978773, PMID 26121959